Alanine and Aspartate Metabolism in Achromobacter xylosoxidans
Subsystem of Achromobacter xylosoxidans EHD_G1410 (cristalzucsd/Achromobacter_xylosoxidans), a genome-scale metabolic model of Achromobacter xylosoxidans. It holds 9 reactions and 8 genes.
The model file names no subsystems; reactions are grouped by the subsystem or pathway that their identifiers have in BiGG, VMH, KEGG or MetaCyc, so a group may be only a fragment of its pathway.

reaction | equation | compartment | EC | gene rule | PMID
Alanine racemase | L-Alanine <-> D-Alanine | cytoplasm | 5.1.1.1 | fig|222.366.peg.2695 or fig|222.366.peg.957 | -
D-Amino acid dehydrogenase | H2O + D-Alanine + FAD -> FADH2 + Ammonium + Pyruvate | cytoplasm | 1.4.99.1 | fig|222.366.peg.2507 | -
L-alanine transaminase | 2-Oxoglutarate + L-Alanine <-> L-Glutamate + Pyruvate | cytoplasm | 2.6.1.2 | fig|222.366.peg.1861 | -
Aspartate transaminase | 2-Oxoglutarate + L-Aspartate <-> L-Glutamate + Oxaloacetate | cytoplasm | 2.6.1.1 | fig|222.366.peg.808 or fig|222.366.peg.808 | -
L-asparaginase | H2O + L-Asparagine -> Ammonium + L-Aspartate | periplasm | 3.5.1.38, 3.5.5.4, 3.5.1.1 | fig|222.366.peg.1167 | -
L-aspartase | L-Aspartate -> Ammonium + Fumarate | cytoplasm | 4.3.1.1 | fig|222.366.peg.3627 | -
L-asparaginase | H2O + L-Asparagine -> L-Aspartate + Ammonium | cytoplasm | 3.5.1.38, 3.5.5.4, 3.5.1.1 | fig|222.366.peg.1167 | -
Asparagine synthetase | L-Aspartate + Ammonium + ATP -> H+ + Diphosphate + AMP + L-Asparagine | cytoplasm | 6.3.1.1, 6.3.5.4 | fig|222.366.peg.224 | -
Asparagine synthase (glutamine-hydrolysing) | L-Aspartate + ATP + L-Glutamine + H2O -> H+ + Diphosphate + L-Glutamate + AMP + L-Asparagine | cytoplasm | 6.3.5.4 | fig|222.366.peg.224 | -

Genes: fig|222.366.peg.2695, fig|222.366.peg.957, fig|222.366.peg.1861, fig|222.366.peg.808, fig|222.366.peg.3627, fig|222.366.peg.1167, fig|222.366.peg.224, fig|222.366.peg.2507